One subsystem of Phenylobacterium-zucineum (paromita98/RECONSTRUCTION-OF-GENOME-SCALE-METABOLIC-MODEL), a genome-scale metabolic model of Phenylobacterium zucineum: 5 reactions and 1 gene.

1. 3-cis-Dodecenoyl-CoA delta3-cis-delta2-trans-isomerase, EC 5.3.3.8
   (3Z)-Dodecenoyl-CoA <=> H+ + (2E)-Dodecenoyl-CoA  (cytosol)
   Genes: NC_011144_1_3649514_3651364
   KEGG R04100; MetaNetX MNXR108657

2. cis,cis-3,6-Dodecadienoyl-CoA delta3-cis-delta2-trans-isomerase, EC 5.3.3.8
   cis,cis-3,6-Dodecadienoyl-CoA <=> trans,cis-Lauro-2,6-dienoyl-CoA  (cytosol)
   Genes: NC_011144_1_3649514_3651364
   KEGG R04756; MetaNetX MNXR109096

3. hexadecenoyl-coa cis-trans isomerization, EC 5.3.3.8
   Hexadecenoyl-CoA => H+ + (2E)-Hexadecenoyl-CoA  (cytosol)
   Genes: NC_011144_1_3649514_3651364

4. Octadecenoyl-coa cis-trans isomerization, EC 5.3.3.8
   Octadecenoyl-CoA => (2E)-Octadecenoyl-CoA  (cytosol)
   Genes: NC_011144_1_3649514_3651364

5. tetradecenoyl-coa cis-trans isomerization, EC 5.3.3.8
   Tetradecenoyl-CoA => H+ + (2E)-Tetradecenoyl-CoA  (cytosol)
   Genes: NC_011144_1_3649514_3651364

Subsystem: fatty acid beta-oxidation III (unsaturated, odd number)